Unassigned in Klebsiella pneumoniae VAKPC276
Subsystem of AGORA2 Klebsiella pneumoniae VAKPC276, a genome-scale metabolic model of Klebsiella pneumoniae VAKPC276, version 2.01. It holds 6 reactions and 14 genes.
Reactions are grouped by the subsystem they have in other AGORA2 strains.

reaction | equation | compartment | EC | gene rule | PMID
Oxaloacetate Decarboxylase | proton + Oxaloacetate => Carbon dioxide + Pyruvate | cytoplasm | 1.1.1.38, 1.1.1.40, 4.1.1.-, 4.1.1.3 | HK39_RS22480 or HK39_RS22485 or HK39_RS22490 | -
Propanoate:CoA ligase (AMP-forming) irreversible | ATP + proton + Propionate => Propinol adenylate + Diphosphate | cytoplasm | - | WP_002885145.1 or HK39_RS11305 | -
Propinol Adenylate:Coa Ligase (AMP-Forming) Ec:6.2.1.17 Ec:6.2.1.1 | Propinol adenylate + Coenzyme A <=> AMP + proton + Propanoyl-CoA | cytoplasm | 6.2.1.17 | WP_002885145.1 or HK39_RS11305 | -
ATP:(R)-Glycerate 3-Phosphotransferase Ec:2.7.1.31 | ATP + D-glycerate => 3-Phospho-D-glycerate + ADP + proton | cytoplasm | 2.7.1.31 | HK39_RS25640 or HK39_RS08550 or WP_002904836.1 or HK39_RS01950 or WP_002915222.1 or HK39_RS19895 or WP_002907739.1 or HK39_RS01625 | -
Isocitrate:NADP+ Oxidoreductase (Decarboxylating) Ec:1.1.1.42 | Isocitrate + Nicotinamide adenine dinucleotide phosphate <=> oxalatosuccinate(3-) + proton + Nicotinamide adenine dinucleotide phosphate - reduced | cytoplasm | 1.1.1.42 | HK39_RS16930 | -
Oxalosuccinate:NADP+ Oxidoreductase (Decarboxylating) Ec:1.1.1.42 | oxalatosuccinate(3-) + proton => 2-Oxoglutarate + Carbon dioxide | cytoplasm | 1.1.1.42 | HK39_RS16930 | -